Path2Models BMID000000142757: Lipopolysaccharide biosynthesis
Organism: Rickettsia prowazekii str. NMRC Madrid E
10 reactions and 9 genes.
The model assigns no subsystems; reactions are grouped by the KEGG pathway of their KEGG reaction, so a group may be only a fragment of its pathway. Arrows are two-way because the pipeline did not curate directions.

- (KDO)2-(lauroyl)-lipid IVA + holo-[acyl-carrier protein] <-> a dodecanoyl-[acp] + (KDO)2-lipid IVA in the intracellular. R05146 (EC 2.3.1.-), encoded by H374_3280.
- H(+) + CMP + (KDO)2-lipid IVA <-> (KDO)-lipid IVA + CMP-3-deoxy-D-manno-octulosonate in the intracellular. CMP-3-deoxy-D-manno-oct-2-ulosonate:(KDO)-lipid IVA 3-deoxy-D-manno-oct-2-ulosonate transferase (EC 2.4.99.13), encoded by H374_680.
- H(+) + diphosphate(3-) + CMP-3-deoxy-D-manno-octulosonate <-> CTP(3-) + 3-deoxy-D-manno-octulosonate in the intracellular. CTP:3-deoxy-D-manno-octulosonate cytidylyltransferase (EC 2.7.7.38), encoded by H374_6940.
- H(+) + (KDO)-lipid IVA + CMP <-> lipid IVA(4-) + CMP-3-deoxy-D-manno-octulosonate in the intracellular. CMP-3-deoxy-D-manno-oct-2-ulosonate:lipid IVA 3-deoxy-D-manno-oct-2-ulosonate transferase (EC 2.4.99.12), encoded by H374_680.
- H(+) + lipid IVA(4-) + ADP <-> lipid A disaccharide + ATP in the intracellular. ATP:2,3,2',3'-tetrakis(3-hydroxytetradecanoyl)-D-glucosaminyl-beta-D-1,6-glucosaminyl-alpha-phosphate 4-O'-phosphotransferase (EC 2.7.1.130), encoded by H374_3270.
- H(+) + lipid A disaccharide + UDP <-> UDP-2,3-bis(3-hydroxytetradecanoyl)-D-glucosamine(2-) + lipid X(2-) in the intracellular. UDP-2,3-bis(3-hydroxytetradecanoyl)glucosamine:2,3-bis-(3-hydroxytetradecanoyl)-alpha-D-glucosaminyl-1-phosphate 2,3-bis(3-hydroxytetradecanoyl)-glucosaminyltransferase (EC 2.4.1.182), encoded by H374_7580.
- UDP-2,3-bis(3-hydroxytetradecanoyl)-D-glucosamine(2-) + holo-[acyl-carrier protein] <-> (3R)-3-Hydroxytetradecanoyl-[acyl-carrier protein] + UDP-3-O-[(3R)-3-hydroxytetradecanoyl]-D-glucosamine(1-) in the intracellular. (3R)-3-hydroxymyristoyl-[acyl-carrier protein]:UDP-3-O-[(3R)-3-hydroxymyristoyl]-alpha-D-glucosamine N-acetyltransferase (EC 2.3.1.191), encoded by H374_1470.
- UDP-3-O-[(3R)-3-hydroxytetradecanoyl]-N-acetyl-alpha-D-glucosamine + holo-[acyl-carrier protein] <-> (3R)-3-Hydroxytetradecanoyl-[acyl-carrier protein] + UDP-N-acetyl-alpha-D-glucosamine(2-) in the intracellular. (R)-3-Hydroxytetradecanoly-[acyl-carrier-protein]:UDP-N-acetyl-glucosamine 3-O-(3-hydroxytetradecanoyl)transferase (EC 2.3.1.129), encoded by H374_1490.
- H2O + UDP-3-O-[(3R)-3-hydroxytetradecanoyl]-N-acetyl-alpha-D-glucosamine <-> UDP-3-O-[(3R)-3-hydroxytetradecanoyl]-D-glucosamine(1-) + acetate in the intracellular. UDP-3-O-[(3R)-3-hydroxymyristoyl]-N-acetylglucosamine amidohydrolase (EC 3.5.1.108), encoded by H374_8370.
- D-arabinose 5-phosphate + H2O + phosphoenolpyruvate <-> 8-phosphonato-3-deoxy-D-manno-oct-2-ulosonate(3-) + phosphate in the intracellular. phosphoenolpyruvate:D-arabinose-5-phosphate C-(1-carboxyvinyl)transferase (phosphate-hydrolysing, 2-carboxy-2-oxoethyl-forming) (EC 2.5.1.55, 4.1.2.16), encoded by H374_940.